Achromobacter xylosoxidans GCA_027529585.1 (cristalzucsd/Achromobacter_xylosoxidans): genome-scale metabolic model of Achromobacter xylosoxidans
File GCA_027529585.mat in the GitHub repository cristalzucsd/Achromobacter_xylosoxidans.

The model has 2125 reactions, 1772 metabolites and 1186 genes. Metabolites by compartment: cytoplasm 1012, periplasm 398, extracellular 362.
The model file names no subsystems; reactions are grouped by the subsystem or pathway that their identifiers have in BiGG, VMH, KEGG or MetaCyc, so a group may be only a fragment of its pathway.

Subsystems (reactions, genes):
- Exchange and demand reactions: 356, 0
- Transport, Inner Membrane: 260, 218
- Cofactor and Prosthetic Group Biosynthesis: 189, 156
- Alternate Carbon Metabolism: 169, 153
- Glycerophospholipid metabolism: 159, 32
- Nucleotide Salvage Pathway: 126, 59
- Cell Envelope Biosynthesis: 113, 65
- Transport, Outer Membrane Porin: 92, 38
- Inorganic Ion Transport and Metabolism: 78, 50
- Membrane Lipid Metabolism: 43, 43
- Lipopolysaccharide Biosynthesis / Recycling: 41, 33
- Transport: 40, 3
- Arginine and proline metabolism: 35, 32
- Murein Recycling: 32, 25
- Transport, Outer Membrane: 30, 14
- Oxidative Phosphorylation: 28, 73
- Purine and Pyrimidine Biosynthesis: 27, 22
- Tyrosine, Tryptophan, and Phenylalanine Metabolism: 22, 41
- Glycolysis / Gluconeogenesis: 19, 24
- Threonine and Lysine Metabolism: 19, 23
- Reactions with no subsystem: 19, 9
- Glycine and Serine Metabolism: 18, 31
- Methionine Metabolism: 18, 21
- Nitrogen metabolism: 17, 18
- Valine, leucine, and isoleucine metabolism: 16, 21
- Histidine metabolism: 14, 18
- Murein Biosynthesis: 14, 12
- Cysteine Metabolism: 13, 33
- Citric Acid Cycle: 11, 23
- Pentose phosphate pathway: 11, 11
- Pyruvate metabolism: 10, 14
- Alanine and Aspartate Metabolism: 9, 8
- Anaplerotic Reactions: 8, 12
- Folate Metabolism: 8, 18
- Metabolite Repair: 8, 2
- Methylglyoxal Metabolism: 6, 8
- Glutamate metabolism: 6, 12
- Intracellular demand: 6, 0
- Glyoxylate Metabolism: 5, 5
- Tyrosine metabolism: 4, 4
- Amino Acid Metabolism: 4, 0
- Valine, leucine and isoleucine degradation: 3, 7
- ROS Detoxification: 2, 6
- Alternate Carbon: 2, 1
- Biomass and maintenance functions: 2, 2
- Butanoate metabolism: 1, 2
- Nucleotides and nucleic acids: 1, 1
- Other Amino Acid Metabolism: 1, 3
- Selenoamino acid metabolism: 1, 1
- Cofactor and Prosthetic Group Metabolism: 1, 7
- Iron uptake and metabolism: 1, 1
- Benzoate degradation: 1, 10
- Terpenoid backbone biosynthesis: 1, 1
- Sulfite metabolism: 1, 1
- Riboflavin metabolism: 1, 1
- Alternate Carbon and Nitrogen source, Amines and Polyamines Metabolism: 1, 1
- Glycine, serine and threonine metabolism: 1, 1
- Glutathione metabolism: 1, 1

Biomass reaction E. coli biomass objective function (iML1515) - core - with 75.37 GAM estimate: 0.000714625 10-Formyltetrahydrofolate [cytoplasm] + 0.000714625 Pyridoxal 5'-phosphate [cytoplasm] + 0.000492846 Two disacharide linked murein units, tripeptide crosslinked tetrapeptide (A2pm->D-ala) (middle of chain) [periplasm] + 0.192098 L-Threonine [cytoplasm] + 0.000714625 Reduced glutathione [cytoplasm] + 0.000714625 Thiamine diphosphate [cytoplasm] + 0.000255337 Nickel [cytoplasm] + 0.000546247 Manganese [cytoplasm] + 2.24322e-05 Molybdopterin guanine dinucleotide [cytoplasm] + 0.000714625 Siroheme [cytoplasm] + 0.279582 L-Serine [cytoplasm] + 0.176177 CTP [cytoplasm] + 0.000894083 Acetyl-CoA [cytoplasm] + 0.237993 L-Arginine [cytoplasm] + 0.315858 L-Aspartate [cytoplasm] + 0.00109567 Two linked disacharide tripeptide murein units (uncrosslinked, middle of chain) [periplasm] + 0.000714625 5-Methyltetrahydrofolate [cytoplasm] + 0.00586762 Nicotinamide adenine dinucleotide [cytoplasm] + 0.00685773 Magnesium [cytoplasm] + 0.438244 L-Methionine [cytoplasm] + 0.010287 Ammonium [cytoplasm] + 0.000714625 Chorismate [cytoplasm] + 0.000269566 Zinc [cytoplasm] + 0.000714625 Ubiquinol-8 [cytoplasm] + 0.550902 L-Tyrosine [cytoplasm] + 0.0116256 L-Cysteine [cytoplasm] + 0.000714625 S-Adenosyl-L-methionine [cytoplasm] + 0.280834 L-Tryptophan [cytoplasm] + 0.111063 L-Lysine [cytoplasm] + 75.4606 ATP [cytoplasm] + 0.000714625 5,6,7,8-Tetrahydrofolate [cytoplasm] + 0.0197853 DTTP [cytoplasm] + 0.126409 Phosphatidylethanolamine (dihexadecanoyl, n-C16:0) [periplasm] + 0.0303372 Phosphatidylglycerol (dihexadecanoyl, n-C16:0) [periplasm] + 0.302691 Glycogen [cytoplasm] + 0.0417704 DCTP [cytoplasm] + 0.00842653 Cardiolipin (tetrahexadecanoyl, n-C16:0) [periplasm] + 0.000282021 Cardiolipin (tetraoctadec-11-enoyl, n-C18:1) [periplasm] + 0.00423127 Phosphatidylethanolamine (dioctadec-11-enoyl, n-C18:1) [periplasm] + 1.97629e-05 Co2+ [cytoplasm] + 0.0834495 UTP [cytoplasm] + 0.154303 Potassium [cytoplasm] + 0.00530832 Fe2+ [cytoplasm] + 0.0197611 DATP [cytoplasm] + 0.00143246 Nicotinamide adenine dinucleotide phosphate [cytoplasm] + 0.169985 L-Glutamate [cytoplasm] + 0.385286 L-Isoleucine [cytoplasm] + 0.000714625 Heme O [cytoplasm] + 0.00438347 Two linked disacharide tetrapeptide murein units (uncrosslinked, middle of chain) [periplasm] + 0.0839953 L-Glutamine [cytoplasm] + 0.00101551 Phosphatidylglycerol (dioctadec-11-enoyl, n-C18:1) [periplasm] + 0.00617235 Iron (Fe3+) [cytoplasm] + 2.24322e-05 Molybdopterin cytosine dinucleotide [cytoplasm] + 0.166992 L-Alanine [cytoplasm] + 0.537977 L-Phenylalanine [cytoplasm] + 0.000714625 5,10-Methylenetetrahydrofolate [cytoplasm] + 0.000560476 Copper [cytoplasm] + 0.000176253 Undecaprenyl diphosphate [cytoplasm] + 0.0152015 KDO(2)-lipid IV(A) [extracellular] + 70.457 H2O [cytoplasm] + 0.00411464 Calcium [cytoplasm] + 0.0813022 Glycine [cytoplasm] + 9.93425e-05 Malonyl CoA [cytoplasm] + 0.00443805 Two disacharide linked murein units, tetrapeptide corsslinked tetrapeptide (A2pm->D-ala) (middle of chain) [periplasm] + 0.00411464 Chloride [cytoplasm] + 0.00802618 Phosphatidylethanolamine (dihexadec-9enoyl, n-C16:1) [periplasm] + 0.00822014 L-Histidine [cytoplasm] + 2.05534e-05 [2Fe-2S] iron-sulfur cluster [cytoplasm] + 0.000714625 Riboflavin [cytoplasm] + 0.00192628 Phosphatidylglycerol (dihexadec-9-enoyl, n-C16:1) [periplasm] + 0.00342926 Sulfate [cytoplasm] + 0.106617 Putrescine [cytoplasm] + 0.17603 GTP [cytoplasm] + 6.4092e-06 Biotin [cytoplasm] + 0.000714625 Protoheme [cytoplasm] + 0.00107354 Nicotinamide adenine dinucleotide phosphate - reduced [cytoplasm] + 0.241178 L-Valine [cytoplasm] + 0.319096 L-Proline [cytoplasm] + 5.53361e-06 Molybdate [cytoplasm] + 0.000205534 [4Fe-4S] iron-sulfur cluster [cytoplasm] + 0.000144207 Nicotinamide adenine dinucleotide - reduced [cytoplasm] + 0.00184585 Coenzyme A [cytoplasm] + 0.192098 L-Asparagine [cytoplasm] + 0.315858 L-Leucine [cytoplasm] + 0.00054824 Three disacharide linked murein units (tetrapeptide crosslinked tetrapeptide (A2pm->D-ala) & tetrapeptide corsslinked tetrapeptide (A2pm->D-ala)) (middle of chain) [periplasm] + 0.0417354 DGTP [cytoplasm] + 0.000714625 Flavin adenine dinucleotide oxidized [cytoplasm] + 0.000314051 Succinyl-CoA [cytoplasm] + 0.000535079 Cardiolipin (tetrahexadec-9-enoyl, n-C16:1) [periplasm] => 75.3772 H+ [cytoplasm] + 75.3772 ADP [cytoplasm] + 75.3741 Phosphate [cytoplasm] + 0.642056 Diphosphate [cytoplasm]

Biomass reaction E. coli biomass objective function (iML1515) - WT - with 75.37 GAM estimate: 0.000223 10-Formyltetrahydrofolate [cytoplasm] + 0.000223 Pyridoxal 5'-phosphate [cytoplasm] + 0.000605 Two disacharide linked murein units, tripeptide crosslinked tetrapeptide (A2pm->D-ala) (middle of chain) [periplasm] + 0.246506 L-Threonine [cytoplasm] + 0.000223 Adenosylcobalamin [cytoplasm] + 0.000223 Reduced glutathione [cytoplasm] + 0.000223 Thiamine diphosphate [cytoplasm] + 0.000307 Nickel [cytoplasm] + 0.000658 Manganese [cytoplasm] + 7e-06 Molybdopterin guanine dinucleotide [cytoplasm] + 0.000223 Siroheme [cytoplasm] + 0.209684 L-Serine [cytoplasm] + 0.129799 CTP [cytoplasm] + 0.000279 Acetyl-CoA [cytoplasm] + 0.28742 L-Arginine [cytoplasm] + 0.234232 L-Aspartate [cytoplasm] + 0.001345 Two linked disacharide tripeptide murein units (uncrosslinked, middle of chain) [periplasm] + 0.000223 5-Methyltetrahydrofolate [cytoplasm] + 0.001787 Nicotinamide adenine dinucleotide [cytoplasm] + 0.008253 Magnesium [cytoplasm] + 0.149336 L-Methionine [cytoplasm] + 0.012379 Ammonium [cytoplasm] + 0.000223 Chorismate [cytoplasm] + 0.000324 Zinc [cytoplasm] + 0.000223 Ubiquinol-8 [cytoplasm] + 0.133993 L-Tyrosine [cytoplasm] + 0.088988 L-Cysteine [cytoplasm] + 0.000223 S-Adenosyl-L-methionine [cytoplasm] + 0.055234 L-Tryptophan [cytoplasm] + 0.333448 L-Lysine [cytoplasm] + 75.5522 ATP [cytoplasm] + 0.000223 5,6,7,8-Tetrahydrofolate [cytoplasm] + 0.024805 DTTP [cytoplasm] + 0.044164 Phosphatidylethanolamine (dihexadecanoyl, n-C16:0) [periplasm] + 0.010599 Phosphatidylglycerol (dihexadecanoyl, n-C16:0) [periplasm] + 0.154187 Glycogen [cytoplasm] + 0.025612 DCTP [cytoplasm] + 0.002944 Cardiolipin (tetrahexadecanoyl, n-C16:0) [periplasm] + 0.00118 Cardiolipin (tetraoctadec-11-enoyl, n-C18:1) [periplasm] + 0.008151 Core oligosaccharide lipid A [extracellular] + 0.017704 Phosphatidylethanolamine (dioctadec-11-enoyl, n-C18:1) [periplasm] + 2.4e-05 Co2+ [cytoplasm] + 0.140101 UTP [cytoplasm] + 0.18569 Potassium [cytoplasm] + 0.006388 Fe2+ [cytoplasm] + 0.024805 DATP [cytoplasm] + 0.000112 Nicotinamide adenine dinucleotide phosphate [cytoplasm] + 0.255712 L-Glutamate [cytoplasm] + 0.006744 Spermidine [cytoplasm] + 0.282306 L-Isoleucine [cytoplasm] + 0.000223 Heme O [cytoplasm] + 0.005381 Two linked disacharide tetrapeptide murein units (uncrosslinked, middle of chain) [periplasm] + 0.255712 L-Glutamine [cytoplasm] + 0.004249 Phosphatidylglycerol (dioctadec-11-enoyl, n-C18:1) [periplasm] + 0.007428 Iron (Fe3+) [cytoplasm] + 7e-06 Molybdopterin cytosine dinucleotide [cytoplasm] + 0.499149 L-Alanine [cytoplasm] + 0.180021 L-Phenylalanine [cytoplasm] + 0.000223 5,10-Methylenetetrahydrofolate [cytoplasm] + 0.000223 2-Demethylmenaquinol 8 [cytoplasm] + 0.000674 Copper [cytoplasm] + 3e-06 Lipoate (protein bound) [cytoplasm] + 5.5e-05 Undecaprenyl diphosphate [cytoplasm] + 70.0288 H2O [cytoplasm] + 0.004952 Calcium [cytoplasm] + 0.595297 Glycine [cytoplasm] + 3.1e-05 Malonyl CoA [cytoplasm] + 0.005448 Two disacharide linked murein units, tetrapeptide corsslinked tetrapeptide (A2pm->D-ala) (middle of chain) [periplasm] + 0.000223 Menaquinol 8 [cytoplasm] + 0.004952 Chloride [cytoplasm] + 0.03435 Phosphatidylethanolamine (dihexadec-9enoyl, n-C16:1) [periplasm] + 0.092056 L-Histidine [cytoplasm] + 2.5e-05 [2Fe-2S] iron-sulfur cluster [cytoplasm] + 0.000223 Riboflavin [cytoplasm] + 0.008244 Phosphatidylglycerol (dihexadec-9-enoyl, n-C16:1) [periplasm] + 0.004126 Sulfate [cytoplasm] + 0.03327 Putrescine [cytoplasm] + 0.209121 GTP [cytoplasm] + 2e-06 Biotin [cytoplasm] + 0.000223 Protoheme [cytoplasm] + 0.000335 Nicotinamide adenine dinucleotide phosphate - reduced [cytoplasm] + 0.411184 L-Valine [cytoplasm] + 0.214798 L-Proline [cytoplasm] + 7e-06 Molybdate [cytoplasm] + 0.000248 [4Fe-4S] iron-sulfur cluster [cytoplasm] + 4.5e-05 Nicotinamide adenine dinucleotide - reduced [cytoplasm] + 0.000168 Coenzyme A [cytoplasm] + 0.234232 L-Asparagine [cytoplasm] + 0.437778 L-Leucine [cytoplasm] + 0.000223 Enterochelin [cytoplasm] + 0.000673 Three disacharide linked murein units (tetrapeptide crosslinked tetrapeptide (A2pm->D-ala) & tetrapeptide corsslinked tetrapeptide (A2pm->D-ala)) (middle of chain) [periplasm] + 0.025612 DGTP [cytoplasm] + 0.000223 Flavin adenine dinucleotide oxidized [cytoplasm] + 9.8e-05 Succinyl-CoA [cytoplasm] + 0.00229 Cardiolipin (tetrahexadec-9-enoyl, n-C16:1) [periplasm] => 75.3772 H+ [cytoplasm] + 75.3772 ADP [cytoplasm] + 75.3732 Phosphate [cytoplasm] + 0.749831 Diphosphate [cytoplasm]